MetaCyc:D-galactose detoxification in an organism or community that the file does not name
Subsystem of Model Exported from COBRA Toolbox (emilpaulitz/PCM), a genome-scale metabolic model of an organism or community that the file does not name. It holds 3 reactions and 6 genes.

1. UDPG epimerase (UGE_h), EC 5.1.3.2
   UDP-Glucose <-> UDP-alpha-D-galactose  (chloroplast)

2. UTP:alpha-D-galactose-1-phosphate uridylyltransferase (R00502), EC 2.7.7.10, 2.7.7.64
   Uridine triphosphate + alpha-D-Galactose 1-phosphate <-> Diphosphate, Pyrophosphate + UDP-alpha-D-galactose + H+, proton  (chloroplast)
   Genes: Potri.002G077400 or Potri.005G183200 or Potri.019G034400 or Potri.006G233200
   Note: Evidence and GPR from Uniprot or BRENDA

3. ATP:alpha-D-galactose 1-phosphotransferase (R01092), EC 2.7.1.6
   Adenosine 5-triphosphate + H+, proton + alpha-D-Galactose <-> Adenosine 5-diphosphate + alpha-D-Galactose 1-phosphate  (chloroplast)
   Genes: Potri.008G102800 or Potri.010G148100
   Note: Evidence and GPR from Uniprot or BRENDA